glycolate and glyoxylate degradation II in an organism or community that the file does not name
Subsystem of AC (cumbof/muODE), a genome-scale metabolic model of an organism or community that the file does not name. It holds 3 reactions and 3 genes.

1. Glycolate oxidase, EC 1.1.99.14
   Glycolate + Ubiquinone-8 → Glyoxalate + Ubiquinol-8  (cytosol)
   Genes: CP102254_1_1879 or CP102254_1_1886 or CP102254_1_908

2. Glycolate:(FAD) 2-oxidoreductase, EC 1.1.99.14
   H+ + FAD + Glycolate → Glyoxalate + FADH2  (cytosol)
   Genes: CP102254_1_1879 or CP102254_1_1886 or CP102254_1_908

3. Glycolate dehydrogenase (NAD), EC 1.1.99.14
   NAD + Glycolate → H+ + Glyoxalate + NADH  (cytosol)
   Genes: CP102254_1_1879 or CP102254_1_1886 or CP102254_1_908

Genes: CP102254_1_1879, CP102254_1_1886, CP102254_1_908